L-arginine biosynthesis III (via N-acetyl-L-citrulline) in an organism or community that the file does not name
Subsystem of GCA_025147325.1 (dienerlab/2026_strain_course), a genome-scale metabolic model of an organism or community that the file does not name. It holds 8 reactions and 8 genes.

- H2O + 2 ATP + L-Glutamine + H2CO3 → 2 H+ + 2 ADP + Phosphate + L-Glutamate + Carbamoylphosphate in the cytosol. hydrogen-carbonate:L-glutamine amido-ligase (ADP-forming, carbamate-phosphorylating) (EC 6.3.5.5), encoded by (CP102262_1_1125 or CP102262_1_2191) and CP102262_1_2190. KEGG R00575; MetaNetX MNXR96485.
- L-Glutamate + Acetyl-CoA → H+ + CoA + N-Acetyl-L-glutamate in the cytosol. Acetyl-CoA:L-glutamate N-acetyltransferase (EC 2.3.1.1), encoded by CP102262_1_983. KEGG R00259; MetaNetX MNXR95259.
- ATP + N-Acetyl-L-glutamate ⇌ ADP + n-acetylglutamyl-phosphate in the cytosol. ATP:N-acetyl-L-glutamate 5-phosphotransferase (EC 2.7.2.8), encoded by CP102262_1_795. KEGG R02649; MetaNetX MNXR95256.
- Phosphate + NADP + 2-Acetamido-5-oxopentanoate ⇌ H+ + NADPH + n-acetylglutamyl-phosphate in the cytosol. N-acetyl-L-glutamate-5-semialdehyde:NADP+ 5-oxidoreductase (phosphrylating) (EC 1.2.1.38), encoded by CP102262_1_991. KEGG R03443; MetaNetX MNXR95530.
- 2-Oxoglutarate + N-Acetylornithine ⇌ L-Glutamate + 2-Acetamido-5-oxopentanoate in the cytosol. N2-Acetyl-L-ornithine:2-oxoglutarate aminotransferase (EC 2.6.1.11), encoded by CP102262_1_990. KEGG R02283; MetaNetX MNXR95388.
- ATP + L-Aspartate + Citrulline → 2 H+ + AMP + PPi + L-Argininosuccinate in the cytosol. L-Citrulline:L-aspartate ligase (AMP-forming) (EC 6.3.4.5), encoded by CP102262_1_992. MetaNetX MNXR95949.
- L-Argininosuccinate ⇌ Fumarate + L-Arginine in the cytosol. 2-(Nomega-L-arginino)succinate arginine-lyase (fumarate-forming) (EC 4.3.2.1), encoded by CP102262_1_983. MetaNetX MNXR95948.
- 2 ATP + H2CO3 + NH3 → 2 H+ + 2 ADP + Phosphate + Carbamoylphosphate in the cytosol. rxn07456 (EC 6.3.5.5), encoded by (CP102262_1_1125 or CP102262_1_2191) and CP102262_1_2190. KEGG R07641; MetaNetX MNXR96486.